AGORA 1.03 Bacteroides thetaiotaomicron VPI-5482: Glycolysis/gluconeogenesis
Organism: Bacteroides thetaiotaomicron VPI-5482
26 reactions and 35 genes.

1. Acetyl Coenzyme A Synthetase (ACS), EC 6.2.1.1
   acetate + ATP + CoA -> Acetyl-CoA + AMP + Diphosphate  (cytosol)
   Genes: 6666666.58896.peg.1445

2. pyruvate dehydrogenase (dihydrolipoamide) reversible (PDHbr), EC 2.3.1.12, 2.3.1.168
   S-Acetyldihydrolipoamide + CoA <-> Acetyl-CoA + dihydrolipoamide  (cytosol)
   Genes: 6666666.58896.peg.329

3. pyruvate dehydrogenase (dihydrolipoamide dehydrogenase) (PDHc)
   dihydrolipoamide + NAD+ -> H+ + lipoamide + NADH  (cytosol)
   Genes: 6666666.58896.peg.3404 or 6666666.58896.peg.1643 or 6666666.58896.peg.327

4. pyruvate dehydrogenase (lipoamide) (PDHa), EC 1.2.4.1
   H+ + lipoamide + pyruvate -> S-Acetyldihydrolipoamide + CO2  (cytosol)

5. alcohol dehydrogenase (ethanol) (ALCD2x), EC 1.1.1.1, 1.1.1.71
   ethanol + NAD+ <-> acetaldehyde + H+ + NADH  (cytosol)
   Genes: 6666666.58896.peg.4716 or 6666666.58896.peg.3861

6. Enolase (ENO), EC 4.2.1.11
   D-Glycerate 2-phosphate <-> H2O + Phosphoenolpyruvate  (cytosol)
   Genes: 226186.12.peg.4653

7. Pyruvate Kinase (PYK), EC 2.7.1.40
   ADP + H+ + Phosphoenolpyruvate -> ATP + pyruvate  (cytosol)
   Genes: 6666666.58896.peg.3034

8. Pyruvate,phosphate dikinase. (PPDK), EC 2.7.9.1
   ATP + phosphate + pyruvate -> AMP + H+ + Phosphoenolpyruvate + Diphosphate  (cytosol)
   Genes: 6666666.58896.peg.678

9. fructose-1-phosphate kinase (FRUK), EC 2.7.1.56
   ATP + D-Fructose 1-phosphate -> ADP + D-Fructose 1,6-bisphosphate + H+  (cytosol)

10. Fructose-Bisphosphate Aldolase (FBA), EC 4.1.2.13
   D-Fructose 1,6-bisphosphate <-> Dihydroxyacetone phosphate + Glyceraldehyde 3-phosphate  (cytosol)
   Genes: 6666666.58896.peg.1166 or 6666666.58896.peg.1770 or 6666666.58896.peg.1803

11. Triose-Phosphate Isomerase (TPI), EC 5.3.1.1
   Dihydroxyacetone phosphate <-> Glyceraldehyde 3-phosphate  (cytosol)
   Genes: 6666666.58896.peg.4186

12. Glyceraldehyde-3-Phosphate Dehydrogenase (GAPD), EC 1.2.1.12, 1.2.1.59
   Glyceraldehyde 3-phosphate + NAD+ + phosphate <-> 3-Phospho-D-glyceroyl phosphate + H+ + NADH  (cytosol)
   Genes: 226186.12.peg.4336

13. Phosphoglycerate Kinase (PGK), EC 2.7.2.3
   3-Phospho-D-glycerate + ATP <-> 3-Phospho-D-glyceroyl phosphate + ADP  (cytosol)
   Genes: 6666666.58896.peg.1783

14. Fructose-Bisphosphatase (FBP), EC 3.1.3.11
   D-Fructose 1,6-bisphosphate + H2O -> D-Fructose 6-phosphate + phosphate  (cytosol)
   Genes: 6666666.58896.peg.1306

15. beta-D-Glucose 6-phosphate ketol-isomerase (G6PI3), EC 5.3.1.9
   beta-D-glucose 6-phosphate <-> D-Fructose 6-phosphate  (cytosol)
   Genes: 6666666.58896.peg.2282

16. Phosphofructokinase (PFK), EC 2.7.1.11
   ATP + D-Fructose 6-phosphate -> ADP + D-Fructose 1,6-bisphosphate + H+  (cytosol)
   Genes: 6666666.58896.peg.1162 or 6666666.58896.peg.2215 or 6666666.58896.peg.3587

17. Pyrophosphate--fructose 6-phosphate 1-phosphotransferase, beta subunit (EC 2.7.1.90) (PFK(ppi))
   D-Fructose 6-phosphate + Diphosphate -> D-Fructose 1,6-bisphosphate + H+ + phosphate  (cytosol)
   Genes: 6666666.58896.peg.325

18. Glucose-6-Phosphate Isomerase (PGI), EC 5.3.1.9
   D-Glucose 6-phosphate <-> D-Fructose 6-phosphate  (cytosol)
   Genes: 6666666.58896.peg.2282

19. aldose 1-epimerase (glucose), reversible (GALM1r)
   beta D-glucose <-> D-glucose  (cytosol)
   Genes: 6666666.58896.peg.3044 or 6666666.58896.peg.3772 or 6666666.58896.peg.393 or 6666666.58896.peg.3769 or 6666666.58896.peg.378

20. Hexokinase (D-Glucose:ATP) (HEX1), EC 2.7.1.1, 2.7.1.2
   ATP + D-glucose -> ADP + D-Glucose 6-phosphate + H+  (cytosol)
   Genes: 6666666.58896.peg.2600

21. alpha-D-Glucose 6-phosphate ketol-isomerase (G6PI), EC 5.1.3.15, 5.3.1.9
   D-Glucose 6-phosphate <-> beta-D-glucose 6-phosphate  (cytosol)
   Genes: 6666666.58896.peg.2282

22. phosphoglucomutase (PGMT2)
   beta D-Glucose 1-phosphate <-> beta-D-glucose 6-phosphate  (cytosol)
   Genes: 6666666.58896.peg.2285

23. Phosphoglucomutase (PGMT), EC 5.4.2.2, 5.4.2.5, 5.4.2.8
   D-Glucose 1-phosphate <-> D-Glucose 6-phosphate  (cytosol)
   Genes: 6666666.58896.peg.1649

24. ATPD-glucose 6-phosphotransferase (HEXb)
   ATP + beta D-glucose -> ADP + beta-D-glucose 6-phosphate + H+  (cytosol)
   Genes: (6666666.58896.peg.2668 or 6666666.58896.peg.4958) or 6666666.58896.peg.2600

25. Phosphofructokinase (PFK_2), EC 2.7.1.11, 2.7.1.144, 2.7.1.56
   ATP + D-Tagatose 6-phosphate -> ADP + H+ + D-Tagatose 1,6-biphosphate  (cytosol)
   Genes: 6666666.58896.peg.2215 or 6666666.58896.peg.1162 or 6666666.58896.peg.3587

26. Phosphoglycerate Mutase (PGM), EC 5.4.2.1, 5.4.2.11, 5.4.2.12
   D-Glycerate 2-phosphate <-> 3-Phospho-D-glycerate  (cytosol)
   Genes: 226186.12.peg.1129 or 6666666.58896.peg.1771 or 226186.12.peg.3486

Genes: 6666666.58896.peg.1445, 6666666.58896.peg.4716, 6666666.58896.peg.3861, 226186.12.peg.4653, 6666666.58896.peg.1166, 6666666.58896.peg.1770, 6666666.58896.peg.1803, 6666666.58896.peg.1306, 6666666.58896.peg.2282, 6666666.58896.peg.3044, 6666666.58896.peg.3772, 6666666.58896.peg.393, 6666666.58896.peg.3769, 6666666.58896.peg.378, 226186.12.peg.4336, 6666666.58896.peg.2600, 6666666.58896.peg.2668, 6666666.58896.peg.4958, 6666666.58896.peg.329, 6666666.58896.peg.3404, 6666666.58896.peg.1643, 6666666.58896.peg.327, 6666666.58896.peg.1162, 6666666.58896.peg.2215, 6666666.58896.peg.3587, 6666666.58896.peg.325, 6666666.58896.peg.1783, 226186.12.peg.1129, 6666666.58896.peg.1771, 226186.12.peg.3486, 6666666.58896.peg.1649, 6666666.58896.peg.2285, 6666666.58896.peg.678, 6666666.58896.peg.3034, 6666666.58896.peg.4186